Phenylalanine metabolism in Salmonella enterica subsp enterica serovar Typhi str ST0208
Subsystem of AGORA2 Salmonella enterica subsp enterica serovar Typhi str ST0208, a genome-scale metabolic model of Salmonella enterica subsp enterica serovar Typhi str ST0208, version 2.01. It holds 15 reactions and 27 genes.

- D-Erythrose 4-phosphate + H2O + Phosphoenolpyruvate -> 2-Dehydro-3-deoxy-D-arabino-heptonate 7-phosphate + phosphate in the cytosol. 3-deoxy-D-arabino-heptulosonate 7-phosphate synthetase (EC 4.1.2.15), encoded by unknown gene and (Y3W_RS0118865 or Y3W_RS0109160 or Y3W_RS0120330) and unknown gene.
- 2-Dehydro-3-deoxy-D-arabino-heptonate 7-phosphate -> 3-Dehydroquinate + phosphate in the cytosol. 3-dehydroquinate synthase (EC 4.2.3.4), encoded by WP_000439825.1 or Y3W_RS0110325.
- 3-Dehydroquinate -> 3-Dehydroshikimate + H2O in the cytosol. 3-dehydroquinate dehydratase, irreversible (EC 4.2.1.10), encoded by Y3W_RS0109180.
- 3-Dehydroshikimate + H+ + NADPH <-> NADP+ + Shikimate in the cytosol. shikimate dehydrogenase (EC 1.1.1.25), encoded by Y3W_RS0114180 or WP_000166706.1 or Y3W_RS0108745 or WP_000388662.1.
- ATP + Shikimate -> ADP + H+ + Shikimate 5-phosphate in the cytosol. shikimate kinase (EC 2.7.1.71), encoded by 1176487.3.2072_1.peg or 1176487.3.580_3.peg.
- Phosphoenolpyruvate + Shikimate 5-phosphate <-> 5-O-(1-Carboxyvinyl)-3-phosphoshikimate + phosphate in the cytosol. 3-phosphoshikimate 1-carboxyvinyltransferase (EC 2.5.1.19), encoded by 1176487.3.4265_6.peg.
- 5-O-(1-Carboxyvinyl)-3-phosphoshikimate -> chorismate + phosphate in the cytosol. chorismate synthase (EC 4.2.3.5), encoded by 1176487.3.2545.peg.
- chorismate -> Prephenate in the cytosol. chorismate mutase (EC 5.4.99.5), encoded by 1176487.3.3776_10_23.peg or 1176487.3.3778_10_13.peg.
- L-Arogenate + 2-Oxoglutarate <-> L-glutamate + Prephenate in the cytosol. L-arogenate aminotransferase, encoded by WP_000581216.1 or Y3W_RS0102335.
- 2-Oxoglutarate + L-phenylalanine <-> L-glutamate + keto-phenylpyruvate in the cytosol. Phenylalanine Transaminase (EC 2.6.1.1, 2.6.1.42, 2.6.1.5, 2.6.1.57, 2.6.1.58, 2.6.1.9), encoded by 1176487.3.1092_21.peg or 1176487.3.3502_16.peg or 1176487.3.3565_16_21.peg or 1176487.3.3565_16_21.peg or 1176487.3.4810_21.peg or 1176487.3.4811_21.peg or 1176487.3.967_20.peg.
- L-Arogenate + Oxaloacetate <-> L-aspartate + Prephenate in the cytosol. L-arogenate:2-oxoglutarate aminotransferase (EC 2.6.1.57), encoded by 1176487.3.1092_21.peg or 1176487.3.3502_16.peg or 1176487.3.3565_16_21.peg or 1176487.3.3565_16_21.peg or 1176487.3.4810_21.peg or 1176487.3.4811_21.peg or 1176487.3.967_20.peg.
- H+ + Prephenate -> CO2 + H2O + keto-phenylpyruvate in the cytosol. prephenate dehydratase (EC 4.2.1.51), encoded by 1176487.3.3778_10_13.peg.
- H2O + 2-Hydroxy-6-oxonona-2,4-diene-1,9-dioate -> H+ + 2-Oxopent-4-enoate + Succinate in the cytosol. 2-hydroxy-6-ketonona-2,4-dienedioic acid hydrolase (EC 3.7.1.-), encoded by Y3W_RS0105070.
- H2O + 2-hydroxy-6-ketononatrienedioate -> Fumarate + H+ + 2-Oxopent-4-enoate in the cytosol. 2-hydroxy-6-ketononotrienedioate hydrolase (EC 3.7.1.14), encoded by Y3W_RS0105070.
- L-phenylalanine <-> trans-Cinnamate + Ammonium in the cytosol. L-Phenylalanine ammonia-lyase, encoded by Y3W_RS0110225 or WP_001095232.1.

Genes: 1176487.3.3776_10_23.peg, 1176487.3.3778_10_13.peg, 1176487.3.2545.peg, Y3W_RS0118865, Y3W_RS0109160, Y3W_RS0120330, WP_000439825.1, Y3W_RS0110325, Y3W_RS0109180, Y3W_RS0105070, WP_000581216.1, Y3W_RS0102335, 1176487.3.1092_21.peg, 1176487.3.3502_16.peg, 1176487.3.3565_16_21.peg, 1176487.3.4810_21.peg, 1176487.3.4811_21.peg, 1176487.3.967_20.peg, 1176487.3.4265_6.peg, Y3W_RS0110225, WP_001095232.1, Y3W_RS0114180, WP_000166706.1, Y3W_RS0108745, WP_000388662.1, 1176487.3.2072_1.peg, 1176487.3.580_3.peg